One subsystem of EMBL GEMs Dysgonomonas mossii DSM 22836, a genome-scale metabolic model of Dysgonomonas mossii DSM 22836: 3 reactions.
The model file names no subsystems; reactions are grouped by the subsystem or pathway that their identifiers have in BiGG, VMH, KEGG or MetaCyc, so a group may be only a fragment of its pathway.

1. Catechol 2 3 dioxygenase, EC 1.13.11.2
   O2 + Catechol -> 2-Hydroxymuconate semialdehyde  (cytosol)

2. 2 hydroxymuconic semi aldehyde, EC 3.7.1.9
   H2O + 2-Hydroxymuconate semialdehyde -> Formate + 2 H+ + 2-Oxopent-4-enoate  (cytosol)

3. Toluene monooxygenase  pWW0, EC 1.14.13, 1.14.13.
   H+ + Nicotinamide adenine dinucleotide - reduced + O2 + Toluene -> H2O + Nicotinamide adenine dinucleotide + Benzyl alcohol  (cytosol)

Subsystem: Aromatic Compounds Degradation, Toluene Pathway